# Metabolic pathways - Caminibacter pacificus (part 1 of 5)
KEGG pathway cpaf01100
Organism: Caminibacter pacificus (Prokaryotes > Bacteria > Campylobacterota > Caminibacter)
Genes are placed on KEGG's reference pathway by orthology. The organism may not use every step.
Class: Pathway map

Fatty acid biosynthesis, elongation (module M00083, complete in this genome):
Step 1: Acetyl-[acyl-carrier protein] + Malonyl-[acyl-carrier protein] <=> Acetoacetyl-[acp]. Acetyl-[acyl-carrier protein] + Malonyl-[acyl-carrier protein] <=> Acetoacetyl-[acp] + CO2 + Acyl-carrier protein (R04355, EC 2.3.1.179). Catalysed by 3-oxoacyl-[acyl-carrier-protein] synthase II: C6V80_02455.
Step 2: Acetoacetyl-[acp] <=> (3R)-3-Hydroxybutanoyl-[acyl-carrier protein]. (3R)-3-Hydroxybutanoyl-[acyl-carrier protein] + NADP+ <=> Acetoacetyl-[acp] + NADPH + H+ (R04533, EC 1.1.1.100). Catalysed by 3-oxoacyl-[acyl-carrier protein] reductase: fabG (C6V80_02445).
Step 3: (3R)-3-Hydroxybutanoyl-[acyl-carrier protein] <=> But-2-enoyl-[acyl-carrier protein]. (3R)-3-Hydroxybutanoyl-[acyl-carrier protein] <=> But-2-enoyl-[acyl-carrier protein] + H2O (R04428, EC 4.2.1.59). Catalysed by 3-hydroxyacyl-[acyl-carrier-protein] dehydratase: fabZ (C6V80_00130).
Step 4: But-2-enoyl-[acyl-carrier protein] <=> Butyryl-[acp]. Butyryl-[acp] + NAD+ <=> But-2-enoyl-[acyl-carrier protein] + NADH + H+ (R04429, EC 1.3.1.9). Catalysed by enoyl-[acyl-carrier protein] reductase I: fabI (C6V80_07485). Alternatively: Butyryl-[acp] + NADP+ <=> But-2-enoyl-[acyl-carrier protein] + NADPH + H+ (R04430, EC 1.3.1.10). Catalysed by enoyl-[acyl-carrier protein] reductase I: fabI.
Step 5: Butyryl-[acp] + Malonyl-[acyl-carrier protein] <=> 3-Oxohexanoyl-[acp]. Butyryl-[acp] + Malonyl-[acyl-carrier protein] <=> 3-Oxohexanoyl-[acp] + CO2 + Acyl-carrier protein (R04952, EC 2.3.1.179). Catalysed by 3-oxoacyl-[acyl-carrier-protein] synthase II: C6V80_02455.
Step 6: 3-Oxohexanoyl-[acp] <=> (3R)-3-Hydroxyhexanoyl-[acyl-carrier protein]. (3R)-3-Hydroxyhexanoyl-[acyl-carrier protein] + NADP+ <=> 3-Oxohexanoyl-[acp] + NADPH + H+ (R04953, EC 1.1.1.100). Catalysed by 3-oxoacyl-[acyl-carrier protein] reductase: fabG.
Step 7: (3R)-3-Hydroxyhexanoyl-[acyl-carrier protein] <=> trans-Hex-2-enoyl-[acp]. (3R)-3-Hydroxyhexanoyl-[acyl-carrier protein] <=> trans-Hex-2-enoyl-[acp] + H2O (R04954, EC 4.2.1.59). Catalysed by 3-hydroxyacyl-[acyl-carrier-protein] dehydratase: fabZ.
Step 8: trans-Hex-2-enoyl-[acp] <=> Hexanoyl-[acp]. Hexanoyl-[acp] + NAD+ <=> trans-Hex-2-enoyl-[acp] + NADH + H+ (R04955, EC 1.3.1.9). Catalysed by enoyl-[acyl-carrier protein] reductase I: fabI. Alternatively: Hexanoyl-[acp] + NADP+ <=> trans-Hex-2-enoyl-[acp] + NADPH + H+ (R04956, EC 1.3.1.10). Catalysed by enoyl-[acyl-carrier protein] reductase I: fabI.
Step 9: Hexanoyl-[acp] + Malonyl-[acyl-carrier protein] <=> 3-Oxooctanoyl-[acp]. Hexanoyl-[acp] + Malonyl-[acyl-carrier protein] <=> 3-Oxooctanoyl-[acp] + CO2 + Acyl-carrier protein (R04957, EC 2.3.1.179). Catalysed by 3-oxoacyl-[acyl-carrier-protein] synthase II: C6V80_02455.
Step 10: 3-Oxooctanoyl-[acp] <=> (3R)-3-Hydroxyoctanoyl-[acyl-carrier protein]. (3R)-3-Hydroxyoctanoyl-[acyl-carrier protein] + NADP+ <=> 3-Oxooctanoyl-[acp] + NADPH + H+ (R04536, EC 1.1.1.100). Catalysed by 3-oxoacyl-[acyl-carrier protein] reductase: fabG.
Step 11: (3R)-3-Hydroxyoctanoyl-[acyl-carrier protein] <=> trans-Oct-2-enoyl-[acp]. (3R)-3-Hydroxyoctanoyl-[acyl-carrier protein] <=> trans-Oct-2-enoyl-[acp] + H2O (R04537, EC 4.2.1.59). Catalysed by 3-hydroxyacyl-[acyl-carrier-protein] dehydratase: fabZ.
Step 12: trans-Oct-2-enoyl-[acp] <=> Octanoyl-[acp]. Octanoyl-[acp] + NAD+ <=> trans-Oct-2-enoyl-[acp] + NADH + H+ (R04958, EC 1.3.1.9). Catalysed by enoyl-[acyl-carrier protein] reductase I: fabI. Alternatively: Octanoyl-[acp] + NADP+ <=> trans-Oct-2-enoyl-[acp] + NADPH + H+ (R04959, EC 1.3.1.10). Catalysed by enoyl-[acyl-carrier protein] reductase I: fabI.
Step 13: Octanoyl-[acp] + Malonyl-[acyl-carrier protein] <=> 3-Oxodecanoyl-[acp]. Octanoyl-[acp] + Malonyl-[acyl-carrier protein] <=> 3-Oxodecanoyl-[acp] + CO2 + Acyl-carrier protein (R04960, EC 2.3.1.179). Catalysed by 3-oxoacyl-[acyl-carrier-protein] synthase II: C6V80_02455.
Step 14: 3-Oxodecanoyl-[acp] <=> (3R)-3-Hydroxydecanoyl-[acyl-carrier protein]. (3R)-3-Hydroxydecanoyl-[acyl-carrier protein] + NADP+ <=> 3-Oxodecanoyl-[acp] + NADPH (R04534, EC 1.1.1.100). Catalysed by 3-oxoacyl-[acyl-carrier protein] reductase: fabG.
Step 15: (3R)-3-Hydroxydecanoyl-[acyl-carrier protein] <=> trans-Dec-2-enoyl-[acp]. (3R)-3-Hydroxydecanoyl-[acyl-carrier protein] <=> trans-Dec-2-enoyl-[acp] + H2O (R04535, EC 4.2.1.59). Catalysed by 3-hydroxyacyl-[acyl-carrier-protein] dehydratase: fabZ.
Step 16: trans-Dec-2-enoyl-[acp] <=> Decanoyl-[acp]. Decanoyl-[acp] + NAD+ <=> trans-Dec-2-enoyl-[acp] + NADH + H+ (R04961, EC 1.3.1.9). Catalysed by enoyl-[acyl-carrier protein] reductase I: fabI. Alternatively: Decanoyl-[acp] + NADP+ <=> trans-Dec-2-enoyl-[acp] + NADPH + H+ (R04962, EC 1.3.1.10). Catalysed by enoyl-[acyl-carrier protein] reductase I: fabI.
Step 17: Decanoyl-[acp] + Malonyl-[acyl-carrier protein] <=> 3-Oxododecanoyl-[acp]. Decanoyl-[acp] + Malonyl-[acyl-carrier protein] <=> 3-Oxododecanoyl-[acp] + CO2 + Acyl-carrier protein (R04963, EC 2.3.1.179). Catalysed by 3-oxoacyl-[acyl-carrier-protein] synthase II: C6V80_02455.
Step 18: 3-Oxododecanoyl-[acp] <=> (3R)-3-Hydroxydodecanoyl-[acyl-carrier protein]. (3R)-3-Hydroxydodecanoyl-[acyl-carrier protein] + NADP+ <=> 3-Oxododecanoyl-[acp] + NADPH + H+ (R04964, EC 1.1.1.100). Catalysed by 3-oxoacyl-[acyl-carrier protein] reductase: fabG.
Step 19: (3R)-3-Hydroxydodecanoyl-[acyl-carrier protein] <=> trans-Dodec-2-enoyl-[acp]. (3R)-3-Hydroxydodecanoyl-[acyl-carrier protein] <=> trans-Dodec-2-enoyl-[acp] + H2O (R04965, EC 4.2.1.59). Catalysed by 3-hydroxyacyl-[acyl-carrier-protein] dehydratase: fabZ.
Step 20: trans-Dodec-2-enoyl-[acp] <=> Dodecanoyl-[acyl-carrier protein]. Dodecanoyl-[acyl-carrier protein] + NAD+ <=> trans-Dodec-2-enoyl-[acp] + NADH + H+ (R04724, EC 1.3.1.9). Catalysed by enoyl-[acyl-carrier protein] reductase I: fabI. Alternatively: Dodecanoyl-[acyl-carrier protein] + NADP+ <=> trans-Dodec-2-enoyl-[acp] + NADPH + H+ (R04725, EC 1.3.1.10). Catalysed by enoyl-[acyl-carrier protein] reductase I: fabI.
Step 21: Dodecanoyl-[acyl-carrier protein] + Malonyl-[acyl-carrier protein] <=> 3-Oxotetradecanoyl-[acp]. Dodecanoyl-[acyl-carrier protein] + Malonyl-[acyl-carrier protein] <=> 3-Oxotetradecanoyl-[acp] + CO2 + Acyl-carrier protein (R04726, EC 2.3.1.179). Catalysed by 3-oxoacyl-[acyl-carrier-protein] synthase II: C6V80_02455.
Step 22: 3-Oxotetradecanoyl-[acp] <=> (3R)-3-Hydroxytetradecanoyl-[acyl-carrier protein]. (3R)-3-Hydroxytetradecanoyl-[acyl-carrier protein] + NADP+ <=> 3-Oxotetradecanoyl-[acp] + NADPH + H+ (R04566, EC 1.1.1.100). Catalysed by 3-oxoacyl-[acyl-carrier protein] reductase: fabG.
Step 23: (3R)-3-Hydroxytetradecanoyl-[acyl-carrier protein] <=> trans-Tetradec-2-enoyl-[acp]. (3R)-3-Hydroxytetradecanoyl-[acyl-carrier protein] <=> trans-Tetradec-2-enoyl-[acp] + H2O (R04568, EC 4.2.1.59). Catalysed by 3-hydroxyacyl-[acyl-carrier-protein] dehydratase: fabZ.
Step 24: trans-Tetradec-2-enoyl-[acp] <=> Tetradecanoyl-[acp]. Tetradecanoyl-[acp] + NAD+ <=> trans-Tetradec-2-enoyl-[acp] + NADH + H+ (R04966, EC 1.3.1.9). Catalysed by enoyl-[acyl-carrier protein] reductase I: fabI. Alternatively: Tetradecanoyl-[acp] + NADP+ <=> trans-Tetradec-2-enoyl-[acp] + NADPH + H+ (R04967, EC 1.3.1.10). Catalysed by enoyl-[acyl-carrier protein] reductase I: fabI.
Step 25: Tetradecanoyl-[acp] + Malonyl-[acyl-carrier protein] <=> 3-Oxohexadecanoyl-[acp]. Tetradecanoyl-[acp] + Malonyl-[acyl-carrier protein] <=> 3-Oxohexadecanoyl-[acp] + CO2 + Acyl-carrier protein (R04968, EC 2.3.1.179). Catalysed by 3-oxoacyl-[acyl-carrier-protein] synthase II: C6V80_02455.
Step 26: 3-Oxohexadecanoyl-[acp] <=> (3R)-3-Hydroxypalmitoyl-[acyl-carrier protein]. (3R)-3-Hydroxypalmitoyl-[acyl-carrier protein] + NADP+ <=> 3-Oxohexadecanoyl-[acp] + NADPH + H+ (R04543, EC 1.1.1.100). Catalysed by 3-oxoacyl-[acyl-carrier protein] reductase: fabG.
Step 27: (3R)-3-Hydroxypalmitoyl-[acyl-carrier protein] <=> trans-Hexadec-2-enoyl-[acp]. (3R)-3-Hydroxypalmitoyl-[acyl-carrier protein] <=> trans-Hexadec-2-enoyl-[acp] + H2O (R04544, EC 4.2.1.59). Catalysed by 3-hydroxyacyl-[acyl-carrier-protein] dehydratase: fabZ.
Step 28: trans-Hexadec-2-enoyl-[acp] <=> Hexadecanoyl-[acp]. Hexadecanoyl-[acp] + NAD+ <=> trans-Hexadec-2-enoyl-[acp] + NADH + H+ (R04969, EC 1.3.1.9). Catalysed by enoyl-[acyl-carrier protein] reductase I: fabI. Alternatively: Hexadecanoyl-[acp] + NADP+ <=> trans-Hexadec-2-enoyl-[acp] + NADPH + H+ (R04970, EC 1.3.1.10). Catalysed by enoyl-[acyl-carrier protein] reductase I: fabI.

Valine/isoleucine biosynthesis, pyruvate => valine / 2-oxobutanoate => isoleucine (module M00019, complete in this genome):
Step 1: Pyruvate <=> (S)-2-Acetolactate. (S)-2-Acetolactate + CO2 <=> 2 Pyruvate (R00226, EC 2.2.1.6). Catalysed by acetolactate synthase I/II/III large subunit: C6V80_05995; acetolactate synthase I/III small subunit: ilvN (C6V80_05990).
Step 2: (S)-2-Acetolactate <=> 3-Hydroxy-3-methyl-2-oxobutanoic acid (R05071, EC 1.1.1.86). Catalysed by ketol-acid reductoisomerase: ilvC (C6V80_02915).
Step 3: 3-Hydroxy-3-methyl-2-oxobutanoic acid => (R)-2,3-Dihydroxy-3-methylbutanoate. (R)-2,3-Dihydroxy-3-methylbutanoate + NADP+ <=> 3-Hydroxy-3-methyl-2-oxobutanoic acid + NADPH + H+ (R04440, EC 1.1.1.86). Catalysed by ketol-acid reductoisomerase: ilvC.
  Alternative to steps 2-3: (S)-2-Acetolactate => (R)-2,3-Dihydroxy-3-methylbutanoate. (R)-2,3-Dihydroxy-3-methylbutanoate + NADP+ <=> (S)-2-Acetolactate + NADPH + H+ (R04439, EC 1.1.1.86). Catalysed by ketol-acid reductoisomerase: ilvC.
Step 4: (R)-2,3-Dihydroxy-3-methylbutanoate <=> 3-Methyl-2-oxobutanoic acid. (R)-2,3-Dihydroxy-3-methylbutanoate <=> 3-Methyl-2-oxobutanoic acid + H2O (R04441, EC 4.2.1.9). Catalysed by dihydroxy-acid dehydratase: ilvD (C6V80_09230).
Step 5: 3-Methyl-2-oxobutanoic acid <=> L-Valine. L-Valine + 2-Oxoglutarate <=> 3-Methyl-2-oxobutanoic acid + L-Glutamate (R01214, EC 2.6.1.42). Catalysed by branched-chain amino acid aminotransferase: C6V80_00990.
Step 6: New starting compound: 2-Oxobutanoate <=> (S)-2-Aceto-2-hydroxybutanoate. Pyruvate + 2-Oxobutanoate <=> (S)-2-Aceto-2-hydroxybutanoate + CO2 (R08648, EC 2.2.1.6). Catalysed by acetolactate synthase I/II/III large subunit: C6V80_05995; acetolactate synthase I/III small subunit: ilvN.
Step 7: (S)-2-Aceto-2-hydroxybutanoate <=> (R)-3-Hydroxy-3-methyl-2-oxopentanoate (R05069, EC 1.1.1.86). Catalysed by ketol-acid reductoisomerase: ilvC.
Step 8: (R)-3-Hydroxy-3-methyl-2-oxopentanoate => (R)-2,3-Dihydroxy-3-methylpentanoate. (R)-2,3-Dihydroxy-3-methylpentanoate + NADP+ <=> (R)-3-Hydroxy-3-methyl-2-oxopentanoate + NADPH + H+ (R05068, EC 1.1.1.86). Catalysed by ketol-acid reductoisomerase: ilvC.
Step 9: (R)-2,3-Dihydroxy-3-methylpentanoate <=> (S)-3-Methyl-2-oxopentanoic acid. (R)-2,3-Dihydroxy-3-methylpentanoate <=> (S)-3-Methyl-2-oxopentanoic acid + H2O (R05070, EC 4.2.1.9). Catalysed by dihydroxy-acid dehydratase: ilvD.
Step 10: (S)-3-Methyl-2-oxopentanoic acid <=> L-Isoleucine. L-Isoleucine + 2-Oxoglutarate <=> (S)-3-Methyl-2-oxopentanoic acid + L-Glutamate (R02199, EC 2.6.1.42). Catalysed by branched-chain amino acid aminotransferase: C6V80_00990.

Histidine biosynthesis, PRPP => histidine (module M00026, complete in this genome):
Step 1: 5-Phospho-alpha-D-ribose 1-diphosphate <=> 1-(5-Phospho-D-ribosyl)-ATP. 1-(5-Phospho-D-ribosyl)-ATP + Diphosphate <=> ATP + 5-Phospho-alpha-D-ribose 1-diphosphate (R01071, EC 2.4.2.17). Catalysed by ATP phosphoribosyltransferase: C6V80_07030.
Step 2: 1-(5-Phospho-D-ribosyl)-ATP <=> Phosphoribosyl-AMP. 1-(5-Phospho-D-ribosyl)-ATP + H2O <=> Phosphoribosyl-AMP + Diphosphate (R04035, EC 3.6.1.31). Catalysed by phosphoribosyl-AMP cyclohydrolase / phosphoribosyl-ATP pyrophosphohydrolase: C6V80_01000.
Step 3: Phosphoribosyl-AMP <=> 5-(5-Phospho-D-ribosylaminoformimino)-1-(5-phosphoribosyl)-imidazole-4-carboxamide. Phosphoribosyl-AMP + H2O <=> 5-(5-Phospho-D-ribosylaminoformimino)-1-(5-phosphoribosyl)-imidazole-4-carboxamide (R04037, EC 3.5.4.19). Catalysed by phosphoribosyl-AMP cyclohydrolase / phosphoribosyl-ATP pyrophosphohydrolase: C6V80_01000.
Step 4: 5-(5-Phospho-D-ribosylaminoformimino)-1-(5-phosphoribosyl)-imidazole-4-carboxamide <=> N-(5'-Phospho-D-1'-ribulosylformimino)-5-amino-1-(5''-phospho-D-ribosyl)-4-imidazolecarboxamide (R04640, EC 5.3.1.16). Catalysed by phosphoribosylformimino-5-aminoimidazole carboxamide ribotide isomerase: hisA (C6V80_00605).
Step 5: N-(5'-Phospho-D-1'-ribulosylformimino)-5-amino-1-(5''-phospho-D-ribosyl)-4-imidazolecarboxamide <=> D-erythro-1-(Imidazol-4-yl)glycerol 3-phosphate. N-(5'-Phospho-D-1'-ribulosylformimino)-5-amino-1-(5''-phospho-D-ribosyl)-4-imidazolecarboxamide + L-Glutamine <=> D-erythro-1-(Imidazol-4-yl)glycerol 3-phosphate + 1-(5'-Phosphoribosyl)-5-amino-4-imidazolecarboxamide + L-Glutamate (R04558, EC 4.3.2.10). Catalysed by imidazole glycerol-phosphate synthase subunit HisF: hisF (C6V80_09505); imidazole glycerol-phosphate synthase subunit HisH: hisH (C6V80_00600).
Step 6: D-erythro-1-(Imidazol-4-yl)glycerol 3-phosphate <=> 3-(Imidazol-4-yl)-2-oxopropyl phosphate. D-erythro-1-(Imidazol-4-yl)glycerol 3-phosphate <=> 3-(Imidazol-4-yl)-2-oxopropyl phosphate + H2O (R03457, EC 4.2.1.19). Catalysed by imidazoleglycerol-phosphate dehydratase: hisB (C6V80_04470).
Step 7: 3-(Imidazol-4-yl)-2-oxopropyl phosphate <=> L-Histidinol phosphate. L-Histidinol phosphate + 2-Oxoglutarate <=> 3-(Imidazol-4-yl)-2-oxopropyl phosphate + L-Glutamate (R03243, EC 2.6.1.9). Catalysed by histidinol-phosphate aminotransferase: C6V80_03160.
Step 8: L-Histidinol phosphate <=> L-Histidinol. L-Histidinol phosphate + H2O <=> L-Histidinol + Orthophosphate (R03013, EC 3.1.3.15). Catalysed by histidinol-phosphatase (PHP family): C6V80_07980.
Step 9: L-Histidinol <=> L-Histidinal. L-Histidinol + NAD+ <=> L-Histidinal + NADH + H+ (R03012, EC 1.1.1.23). Catalysed by histidinol dehydrogenase: hisD (C6V80_05540).
Step 10: L-Histidinal <=> L-Histidine. L-Histidinal + H2O + NAD+ <=> L-Histidine + NADH + H+ (R01163, EC 1.1.1.23). Catalysed by histidinol dehydrogenase: hisD.

Lysine biosynthesis, succinyl-DAP pathway, aspartate => lysine (module M00016, complete in this genome):
Step 1: L-Aspartate <=> 4-Phospho-L-aspartate. ATP + L-Aspartate <=> ADP + 4-Phospho-L-aspartate (R00480, EC 2.7.2.4). Catalysed by aspartate kinase: C6V80_04310.
Step 2: 4-Phospho-L-aspartate <=> L-Aspartate 4-semialdehyde. L-Aspartate 4-semialdehyde + Orthophosphate + NADP+ <=> 4-Phospho-L-aspartate + NADPH + H+ (R02291, EC 1.2.1.11). Catalysed by aspartate-semialdehyde dehydrogenase: C6V80_03615.
Step 3: L-Aspartate 4-semialdehyde <=> (2S,4S)-4-Hydroxy-2,3,4,5-tetrahydrodipicolinate. L-Aspartate 4-semialdehyde + Pyruvate <=> (2S,4S)-4-Hydroxy-2,3,4,5-tetrahydrodipicolinate + H2O (R10147, EC 4.3.3.7). Catalysed by 4-hydroxy-tetrahydrodipicolinate synthase: C6V80_05205.
Step 4: (2S,4S)-4-Hydroxy-2,3,4,5-tetrahydrodipicolinate <=> 2,3,4,5-Tetrahydrodipicolinate. 2,3,4,5-Tetrahydrodipicolinate + NAD+ + H2O <=> (2S,4S)-4-Hydroxy-2,3,4,5-tetrahydrodipicolinate + NADH + H+ (R04198, EC 1.17.1.8). Catalysed by 4-hydroxy-tetrahydrodipicolinate reductase: C6V80_01930. Alternatively: 2,3,4,5-Tetrahydrodipicolinate + NADP+ + H2O <=> (2S,4S)-4-Hydroxy-2,3,4,5-tetrahydrodipicolinate + NADPH + H+ (R04199, EC 1.17.1.8). Catalysed by 4-hydroxy-tetrahydrodipicolinate reductase: C6V80_01930.
Step 5: 2,3,4,5-Tetrahydrodipicolinate <=> N-Succinyl-2-L-amino-6-oxoheptanedioate. Succinyl-CoA + 2,3,4,5-Tetrahydrodipicolinate + H2O <=> CoA + N-Succinyl-2-L-amino-6-oxoheptanedioate (R04365, EC 2.3.1.117). Catalysed by 2,3,4,5-tetrahydropyridine-2,6-dicarboxylate N-succinyltransferase: C6V80_00825.
Step 6: N-Succinyl-2-L-amino-6-oxoheptanedioate <=> N-Succinyl-LL-2,6-diaminoheptanedioate. N-Succinyl-LL-2,6-diaminoheptanedioate + 2-Oxoglutarate <=> N-Succinyl-2-L-amino-6-oxoheptanedioate + L-Glutamate (R04475, EC 2.6.1.17). Catalysed by acetylornithine/N-succinyldiaminopimelate aminotransferase: C6V80_03025.
Step 7: N-Succinyl-LL-2,6-diaminoheptanedioate <=> LL-2,6-Diaminoheptanedioate. N-Succinyl-LL-2,6-diaminoheptanedioate + H2O <=> Succinate + LL-2,6-Diaminoheptanedioate (R02734, EC 3.5.1.18). Catalysed by succinyl-diaminopimelate desuccinylase: dapE (C6V80_04060).
Step 8: LL-2,6-Diaminoheptanedioate <=> meso-2,6-Diaminoheptanedioate (R02735, EC 5.1.1.7). Catalysed by diaminopimelate epimerase: C6V80_09545.
Step 9: meso-2,6-Diaminoheptanedioate <=> L-Lysine. meso-2,6-Diaminoheptanedioate <=> L-Lysine + CO2 (R00451, EC 4.1.1.20). Catalysed by diaminopimelate decarboxylase: lysA (C6V80_03140), C6V80_03350.

Heme biosynthesis, plants and bacteria, glutamate => heme (module M00121, complete in this genome):
Step 1: L-Glutamate <=> L-Glutamyl-tRNA(Glu). tRNA(Glu) + L-Glutamate + ATP <=> L-Glutamyl-tRNA(Glu) + Diphosphate + AMP (R05578, EC 6.1.1.17, 6.1.1.24). Catalysed by glutamyl-tRNA synthetase: C6V80_00540; nondiscriminating glutamyl-tRNA synthetase: C6V80_03560.
Step 2: L-Glutamyl-tRNA(Glu) <=> (S)-4-Amino-5-oxopentanoate. L-Glutamyl-tRNA(Glu) + NADPH + H+ <=> (S)-4-Amino-5-oxopentanoate + tRNA(Glu) + NADP+ (R04109, EC 1.2.1.70). Catalysed by glutamyl-tRNA reductase: C6V80_06665.
Step 3: (S)-4-Amino-5-oxopentanoate <=> 5-Aminolevulinate. 5-Aminolevulinate <=> (S)-4-Amino-5-oxopentanoate (R02272, EC 5.4.3.8). Catalysed by glutamate-1-semialdehyde 2,1-aminomutase: hemL (C6V80_02940).
Step 4: 5-Aminolevulinate <=> Porphobilinogen. 2 5-Aminolevulinate <=> Porphobilinogen + 2 H2O (R00036, EC 4.2.1.24). Catalysed by porphobilinogen synthase: hemB (C6V80_06655).
Step 5: Porphobilinogen <=> Hydroxymethylbilane. 4 Porphobilinogen + H2O <=> Hydroxymethylbilane + 4 Ammonia (R00084, EC 2.5.1.61). Catalysed by hydroxymethylbilane synthase: hemC (C6V80_06650).
Step 6: Hydroxymethylbilane <=> Uroporphyrinogen III. Hydroxymethylbilane <=> Uroporphyrinogen III + H2O (R03165, EC 4.2.1.75). Catalysed by uroporphyrinogen-III synthase: C6V80_04960.
Step 7: Uroporphyrinogen III <=> Coproporphyrinogen III. Uroporphyrinogen III <=> Coproporphyrinogen III + 4 CO2 (R03197, EC 4.1.1.37). Catalysed by uroporphyrinogen decarboxylase: C6V80_06660.
Step 8: Coproporphyrinogen III <=> Protoporphyrinogen IX. Coproporphyrinogen III + 2 S-Adenosyl-L-methionine <=> Protoporphyrinogen IX + 2 CO2 + 2 L-Methionine + 2 5'-Deoxyadenosine (R06895, EC 1.3.98.3). Catalysed by oxygen-independent coproporphyrinogen III oxidase: hemN (C6V80_06645).
Step 9: Protoporphyrinogen IX <=> Protoporphyrin. Protoporphyrinogen IX + 3 Oxygen <=> Protoporphyrin + 3 Hydrogen peroxide (R03222, EC 1.3.3.4). Catalysed by protoporphyrinogen/coproporphyrinogen III oxidase: hemG (C6V80_06760).
Step 10: Protoporphyrin <=> Heme. Protoporphyrin + Fe2+ <=> Heme + 2 H+ (R00310, EC 4.98.1.1). Catalysed by protoporphyrin/coproporphyrin ferrochelatase: hemH (C6V80_03285).

Riboflavin biosynthesis, plants and bacteria, GTP => riboflavin/FMN/FAD (module M00125, complete in this genome):
Step 1: GTP <=> 2,5-Diamino-6-(5-phospho-D-ribosylamino)pyrimidin-4(3H)-one. GTP + 4 H2O <=> Formate + 2,5-Diamino-6-(5-phospho-D-ribosylamino)pyrimidin-4(3H)-one + 2 Orthophosphate (R00425, EC 3.5.4.25). Catalysed by GTP cyclohydrolase II: ribA (C6V80_07340); 3,4-dihydroxy 2-butanone 4-phosphate synthase / GTP cyclohydrolase II: C6V80_03290.
Step 2: 2,5-Diamino-6-(5-phospho-D-ribosylamino)pyrimidin-4(3H)-one <=> 5-Amino-6-(5'-phosphoribosylamino)uracil. 2,5-Diamino-6-(5-phospho-D-ribosylamino)pyrimidin-4(3H)-one + H2O <=> 5-Amino-6-(5'-phosphoribosylamino)uracil + Ammonia (R03459, EC 3.5.4.26). Catalysed by diaminohydroxyphosphoribosylaminopyrimidine deaminase / 5-amino-6-(5-phosphoribosylamino)uracil reductase: ribD (C6V80_01810).
Step 3: 5-Amino-6-(5'-phosphoribosylamino)uracil <=> 5-Amino-6-(5'-phospho-D-ribitylamino)uracil. 5-Amino-6-(5'-phospho-D-ribitylamino)uracil + NADP+ <=> 5-Amino-6-(5'-phosphoribosylamino)uracil + NADPH + H+ (R03458, EC 1.1.1.193). Catalysed by diaminohydroxyphosphoribosylaminopyrimidine deaminase / 5-amino-6-(5-phosphoribosylamino)uracil reductase: ribD.
Step 4: 5-Amino-6-(5'-phospho-D-ribitylamino)uracil <=> 5-Amino-6-(1-D-ribitylamino)uracil. 5-Amino-6-(5'-phospho-D-ribitylamino)uracil + H2O <=> 5-Amino-6-(1-D-ribitylamino)uracil + Orthophosphate (R07280, EC 3.1.3.104). Catalysed by 5-amino-6-(5-phospho-D-ribitylamino)uracil phosphatase: C6V80_01800.
Step 5: New starting compound: D-Ribulose 5-phosphate <=> L-3,4-Dihydroxybutan-2-one 4-phosphate. D-Ribulose 5-phosphate <=> L-3,4-Dihydroxybutan-2-one 4-phosphate + Formate (R07281, EC 4.1.99.12). Catalysed by 3,4-dihydroxy 2-butanone 4-phosphate synthase / GTP cyclohydrolase II: C6V80_03290.
Step 6: 5-Amino-6-(1-D-ribitylamino)uracil + L-3,4-Dihydroxybutan-2-one 4-phosphate <=> 6,7-Dimethyl-8-(D-ribityl)lumazine. 5-Amino-6-(1-D-ribitylamino)uracil + L-3,4-Dihydroxybutan-2-one 4-phosphate <=> 6,7-Dimethyl-8-(D-ribityl)lumazine + 2 H2O + Orthophosphate (R04457, EC 2.5.1.78). Catalysed by 6,7-dimethyl-8-ribityllumazine synthase: C6V80_09560.
Step 7: 6,7-Dimethyl-8-(D-ribityl)lumazine <=> Riboflavin. 2 6,7-Dimethyl-8-(D-ribityl)lumazine <=> Riboflavin + 5-Amino-6-(1-D-ribitylamino)uracil (R00066, EC 2.5.1.9). Catalysed by riboflavin synthase: ribE (C6V80_00170).
Step 8: Riboflavin <=> FMN. ATP + Riboflavin <=> ADP + FMN (R00549, EC 2.7.1.26). Catalysed by riboflavin kinase / FMN adenylyltransferase: C6V80_04900.
Step 9: FMN <=> FAD. ATP + FMN <=> Diphosphate + FAD (R00161, EC 2.7.7.2). Catalysed by riboflavin kinase / FMN adenylyltransferase: C6V80_04900.

Deoxyribonucleotide biosynthesis, ADP/GDP/CDP/UDP => dATP/dGTP/dCTP/dUTP (module M00053, complete in this genome):
Step 1: ADP <=> dADP. dADP + Thioredoxin disulfide + H2O <=> Thioredoxin + ADP (R02017, EC 1.17.4.1). Catalysed by ribonucleoside-diphosphate reductase alpha chain: C6V80_07650; ribonucleoside-diphosphate reductase beta chain: C6V80_07640.
Step 2: dADP <=> dATP. ATP + dADP <=> ADP + dATP (R01137, EC 2.7.4.6). Catalysed by nucleoside-diphosphate kinase: C6V80_02135.
Step 3: New starting compound: GDP <=> dGDP. dGDP + Thioredoxin disulfide + H2O <=> GDP + Thioredoxin (R02019, EC 1.17.4.1). Catalysed by ribonucleoside-diphosphate reductase alpha chain: C6V80_07650; ribonucleoside-diphosphate reductase beta chain: C6V80_07640.
Step 4: dGDP <=> dGTP. ATP + dGDP <=> ADP + dGTP (R01857, EC 2.7.4.6). Catalysed by nucleoside-diphosphate kinase: C6V80_02135.
Step 5: New starting compound: CDP <=> dCDP. dCDP + Thioredoxin disulfide + H2O <=> Thioredoxin + CDP (R02024, EC 1.17.4.1). Catalysed by ribonucleoside-diphosphate reductase alpha chain: C6V80_07650; ribonucleoside-diphosphate reductase beta chain: C6V80_07640.
Step 6: dCDP <=> dCTP. ATP + dCDP <=> ADP + dCTP (R02326, EC 2.7.4.6). Catalysed by nucleoside-diphosphate kinase: C6V80_02135.
Step 7: New starting compound: UDP <=> dUDP. dUDP + Thioredoxin disulfide + H2O <=> Thioredoxin + UDP (R02018, EC 1.17.4.1). Catalysed by ribonucleoside-diphosphate reductase alpha chain: C6V80_07650; ribonucleoside-diphosphate reductase beta chain: C6V80_07640.
Step 8: dUDP <=> dUTP. ATP + dUDP <=> ADP + dUTP (R02331, EC 2.7.4.6). Catalysed by nucleoside-diphosphate kinase: C6V80_02135.

Gluconeogenesis, oxaloacetate => fructose-6P (module M00003, complete in this genome):
Step 1: Oxaloacetate <=> Phosphoenolpyruvate. ATP + Oxaloacetate <=> ADP + Phosphoenolpyruvate + CO2 (R00341, EC 4.1.1.49). Catalysed by phosphoenolpyruvate carboxykinase (ATP): pckA (C6V80_00430).
Step 2: Phosphoenolpyruvate <=> 2-Phospho-D-glycerate. 2-Phospho-D-glycerate <=> Phosphoenolpyruvate + H2O (R00658, EC 4.2.1.11). Catalysed by enolase 1/2/3: eno (C6V80_01720).
Step 3: 2-Phospho-D-glycerate <=> 3-Phospho-D-glycerate (R01518, EC 5.4.2.11). Catalysed by 2,3-bisphosphoglycerate-dependent phosphoglycerate mutase: gpmA (C6V80_05595).
Step 4: 3-Phospho-D-glycerate <=> 3-Phospho-D-glyceroyl phosphate. ATP + 3-Phospho-D-glycerate <=> ADP + 3-Phospho-D-glyceroyl phosphate (R01512, EC 2.7.2.3). Catalysed by phosphoglycerate kinase: C6V80_07495.
Step 5: 3-Phospho-D-glyceroyl phosphate <=> D-Glyceraldehyde 3-phosphate. D-Glyceraldehyde 3-phosphate + Orthophosphate + NAD+ <=> 3-Phospho-D-glyceroyl phosphate + NADH + H+ (R01061, EC 1.2.1.12). Catalysed by glyceraldehyde 3-phosphate dehydrogenase (phosphorylating): gap (C6V80_06875), gap (C6V80_07500).
Step 6: D-Glyceraldehyde 3-phosphate <=> Glycerone phosphate (R01015, EC 5.3.1.1). Catalysed by triosephosphate isomerase (TIM): C6V80_07490.
Step 7: Glycerone phosphate + D-Glyceraldehyde 3-phosphate <=> D-Fructose 1,6-bisphosphate. D-Fructose 1,6-bisphosphate <=> Glycerone phosphate + D-Glyceraldehyde 3-phosphate (R01068, EC 4.1.2.13). Catalysed by fructose-bisphosphate aldolase, class II: fbaA (C6V80_07000); fructose-bisphosphate aldolase / 6-deoxy-5-ketofructose 1-phosphate synthase: C6V80_04545.
Step 8: D-Fructose 1,6-bisphosphate <=> D-Fructose 6-phosphate. D-Fructose 1,6-bisphosphate + H2O <=> D-Fructose 6-phosphate + Orthophosphate (R00762, EC 3.1.3.11). Catalysed by fructose-1,6-bisphosphatase I: C6V80_04155.

PreQ1 biosynthesis, GTP => 7-Aminomethyl-7-deazaguanine (module M00988, complete in this genome):
Step 1: GTP <=> Formamidopyrimidine nucleoside triphosphate. GTP + H2O <=> Formamidopyrimidine nucleoside triphosphate (R00428, EC 3.5.4.16). Catalysed by GTP cyclohydrolase IA: C6V80_06340; GTP cyclohydrolase I: C6V80_07940.
Step 2: Formamidopyrimidine nucleoside triphosphate <=> 2,5-Diaminopyrimidine nucleoside triphosphate. Formamidopyrimidine nucleoside triphosphate + H2O <=> 2,5-Diaminopyrimidine nucleoside triphosphate + Formate (R05046, EC 3.5.4.16). Catalysed by GTP cyclohydrolase IA: C6V80_06340; GTP cyclohydrolase I: C6V80_07940.
Step 3: 2,5-Diaminopyrimidine nucleoside triphosphate <=> 2,5-Diamino-6-(5'-triphosphoryl-3',4'-trihydroxy-2'-oxopentyl)-amino-4-oxopyrimidine (R05048, EC 3.5.4.16). Catalysed by GTP cyclohydrolase IA: C6V80_06340; GTP cyclohydrolase I: C6V80_07940.
Step 4: 2,5-Diamino-6-(5'-triphosphoryl-3',4'-trihydroxy-2'-oxopentyl)-amino-4-oxopyrimidine <=> 7,8-Dihydroneopterin 3'-triphosphate. 7,8-Dihydroneopterin 3'-triphosphate + H2O <=> 2,5-Diamino-6-(5'-triphosphoryl-3',4'-trihydroxy-2'-oxopentyl)-amino-4-oxopyrimidine (R04639, EC 3.5.4.16). Catalysed by GTP cyclohydrolase IA: C6V80_06340; GTP cyclohydrolase I: C6V80_07940.
Step 5: 7,8-Dihydroneopterin 3'-triphosphate <=> 6-Carboxy-5,6,7,8-tetrahydropterin. 7,8-Dihydroneopterin 3'-triphosphate + H2O <=> 6-Carboxy-5,6,7,8-tetrahydropterin + Acetaldehyde + Triphosphate (R09959, EC 4.1.2.50). Catalysed by 6-pyruvoyltetrahydropterin/6-carboxytetrahydropterin synthase: C6V80_07610.
Step 6: 6-Carboxy-5,6,7,8-tetrahydropterin <=> 7-Carboxy-7-carbaguanine. 6-Carboxy-5,6,7,8-tetrahydropterin <=> 7-Carboxy-7-carbaguanine + Ammonia (R10002, EC 4.3.99.3). Catalysed by 7-carboxy-7-deazaguanine synthase: C6V80_07615.
Step 7: 7-Carboxy-7-carbaguanine <=> 7-Cyano-7-carbaguanine. 2 ATP + Ammonia + 7-Carboxy-7-carbaguanine <=> 2 AMP + 2 Diphosphate + 7-Cyano-7-carbaguanine (R09978, EC 6.3.4.20). Catalysed by 7-cyano-7-deazaguanine synthase: queC (C6V80_04670).
Step 8: 7-Cyano-7-carbaguanine <=> 7-Aminomethyl-7-carbaguanine. 7-Aminomethyl-7-carbaguanine + 2 NADP+ <=> 7-Cyano-7-carbaguanine + 2 NADPH + 2 H+ (R07605, EC 1.7.1.13). Catalysed by 7-cyano-7-deazaguanine reductase: queF (C6V80_00020).

Shikimate pathway, phosphoenolpyruvate + erythrose-4P => chorismate (module M00022, complete in this genome):
Step 1: Phosphoenolpyruvate + D-Erythrose 4-phosphate <=> 2-Dehydro-3-deoxy-D-arabino-heptonate 7-phosphate. Phosphoenolpyruvate + D-Erythrose 4-phosphate + H2O <=> 2-Dehydro-3-deoxy-D-arabino-heptonate 7-phosphate + Orthophosphate (R01826, EC 2.5.1.54). Catalysed by 3-deoxy-7-phosphoheptulonate synthase: aroF (C6V80_07295).
Step 2: 2-Dehydro-3-deoxy-D-arabino-heptonate 7-phosphate <=> 3-Dehydroquinate. 2-Dehydro-3-deoxy-D-arabino-heptonate 7-phosphate <=> 3-Dehydroquinate + Orthophosphate (R03083, EC 4.2.3.4). Catalysed by 3-dehydroquinate synthase: C6V80_02180.
Step 3: 3-Dehydroquinate <=> 3-Dehydroshikimate. 3-Dehydroquinate <=> 3-Dehydroshikimate + H2O (R03084, EC 4.2.1.10). Catalysed by 3-dehydroquinate dehydratase II: aroQ (C6V80_06820).
Step 4: 3-Dehydroshikimate <=> Shikimate. Shikimate + NADP+ <=> 3-Dehydroshikimate + NADPH + H+ (R02413, EC 1.1.1.25). Catalysed by shikimate dehydrogenase: C6V80_05435.
Step 5: Shikimate <=> Shikimate 3-phosphate. ATP + Shikimate <=> ADP + Shikimate 3-phosphate (R02412, EC 2.7.1.71). Catalysed by shikimate kinase: C6V80_01735.
Step 6: Shikimate 3-phosphate <=> 5-O-(1-Carboxyvinyl)-3-phosphoshikimate. Phosphoenolpyruvate + Shikimate 3-phosphate <=> Orthophosphate + 5-O-(1-Carboxyvinyl)-3-phosphoshikimate (R03460, EC 2.5.1.19). Catalysed by 3-phosphoshikimate 1-carboxyvinyltransferase: aroA (C6V80_05405).
Step 7: 5-O-(1-Carboxyvinyl)-3-phosphoshikimate <=> Chorismate. 5-O-(1-Carboxyvinyl)-3-phosphoshikimate <=> Chorismate + Orthophosphate (R01714, EC 4.2.3.5). Catalysed by chorismate synthase: aroC (C6V80_00475).

UDP-MurNAc biosynthesis, Fru-6P => UDP-MurNAc (module M00995, complete in this genome):
Step 1: D-Fructose 6-phosphate <=> D-Glucosamine 6-phosphate. L-Glutamine + D-Fructose 6-phosphate <=> L-Glutamate + D-Glucosamine 6-phosphate (R00768, EC 2.6.1.16). Catalysed by glutamine---fructose-6-phosphate transaminase (isomerizing): glmS (C6V80_00820).
Step 2: D-Glucosamine 6-phosphate <=> alpha-D-Glucosamine 1-phosphate. alpha-D-Glucosamine 1-phosphate <=> D-Glucosamine 6-phosphate (R02060, EC 5.4.2.10). Catalysed by phosphoglucosamine mutase: C6V80_03890.
Step 3: alpha-D-Glucosamine 1-phosphate <=> N-Acetyl-alpha-D-glucosamine 1-phosphate. Acetyl-CoA + alpha-D-Glucosamine 1-phosphate <=> CoA + N-Acetyl-alpha-D-glucosamine 1-phosphate (R05332, EC 2.3.1.157). Catalysed by bifunctional UDP-N-acetylglucosamine pyrophosphorylase / glucosamine-1-phosphate N-acetyltransferase: glmU (C6V80_02850).
